Pentose phosphate pathway in an organism or community that the file does not name
Subsystem of YT_bin_29_pep (JianfengLiu1/Biohydrogen_GEMs_iMeta), a genome-scale metabolic model of an organism or community that the file does not name. It holds 11 reactions and 11 genes.
The model file names no subsystems; reactions are grouped by the subsystem or pathway that their identifiers have in BiGG, VMH, KEGG or MetaCyc, so a group may be only a fragment of its pathway.

1. 2-dehydro-3-deoxy-phosphogluconate aldolase, EC 4.1.2.14, 4.1.2.55
   2-Dehydro-3-deoxy-D-gluconate 6-phosphate -> Glyceraldehyde 3-phosphate + Pyruvate  (cytosol)
   Genes: YT_bin_29_GM001542

2. Transaldolase, EC 2.2.1.2
   Glyceraldehyde 3-phosphate + Sedoheptulose 7-phosphate <-> D-Erythrose 4-phosphate + D-Fructose 6-phosphate  (cytosol)
   Genes: YT_bin_29_GM001403

3. Sedoheptulose 1,7-bisphosphate D-glyceraldehyde-3-phosphate-lyase, EC 4.1.2.13
   Sedoheptulose 1,7-bisphosphate <-> Dihydroxyacetone phosphate + D-Erythrose 4-phosphate  (cytosol)
   Genes: YT_bin_29_GM000272 or YT_bin_29_GM001196

4. Transketolase, EC 2.2.1.1
   D-Erythrose 4-phosphate + D-Xylulose 5-phosphate <-> D-Fructose 6-phosphate + Glyceraldehyde 3-phosphate  (cytosol)
   Genes: YT_bin_29_GM001255

5. Transketolase, EC 2.2.1.1
   Alpha-D-Ribose 5-phosphate + D-Xylulose 5-phosphate <-> Glyceraldehyde 3-phosphate + Sedoheptulose 7-phosphate  (cytosol)
   Genes: YT_bin_29_GM001255

6. Phosphofructokinase (s7p), EC 2.7.1.11
   ATP + Sedoheptulose 7-phosphate -> ADP + H+ + Sedoheptulose 1,7-bisphosphate  (cytosol)
   Genes: YT_bin_29_GM000564 or YT_bin_29_GM000574

7. Sedoheptulose-bisphosphatase, EC 3.1.3.11, 3.1.3.37
   H2O + Sedoheptulose 1,7-bisphosphate -> Phosphate + Sedoheptulose 7-phosphate  (cytosol)
   Genes: YT_bin_29_GM000119

8. G6PDH1, EC 1.1.1.363, 1.1.1.388
   D-Glucose 6-phosphate + NAD+ -> 6-phospho-D-glucono-1,5-lactone + H+ + NADH  (cytosol)

9. 6-phosphogluconolactonase, EC 3.1.1.31
   6-phospho-D-glucono-1,5-lactone + H2O -> 6-Phospho-D-gluconate + H+  (cytosol)
   Genes: YT_bin_29_GM001095

10. Ribose-5-phosphate isomerase, EC 5.3.1.6
   Alpha-D-Ribose 5-phosphate <-> D-Ribulose 5-phosphate  (cytosol)
   Genes: YT_bin_29_GM001576

11. Ribulose 5-phosphate 3-epimerase, EC 5.1.3.1
   D-Ribulose 5-phosphate <-> D-Xylulose 5-phosphate  (cytosol)
   Genes: YT_bin_29_GM001535